Organism: Mus musculus
Category: Metabolic

## Description
A triglyceride (TG, triacylglycerol, TAG, or triacylglyceride) is an ester derived from glycerol and three fatty acids. Triglycerides are the main constituents of body fat in humans and other animals, as well as vegetable fat. They are also present in the blood to enable the bidirectional transference of adipose fat and blood glucose from the liver, and are a major component of human skin oils (Wikipedia). De novo biosynthesis of triglycerides is also known as the phosphatidic acid pathway, and it is mainly associated with the liver and adipose tissue. All membrane-localized enzymes are coloured dark green in the image. First, dihydroxyacetone phosphate (or glycerone phosphate) from glycolysis is used by the cytosolic enzyme glycerol-3-phosphate dehydrogenase [NAD(+)] to synthesize sn-glycerol 3-phosphate. Second, the mitochondrial outer membrane enzyme glycerol-3-phosphate acyltransferase esterifies an acyl-group to the sn-1 position of sn-glycerol 3-phosphate to form 1-acyl-sn-glycerol 3-phosphate (lysophosphatidic acid or LPA). The next three steps are localized to the endoplasmic reticulum membrane. The enzyme 1-acyl-sn-glycerol-3-phosphate acyltransferase converts LPA into phosphatidic acid (1,2-diacyl-sn-glycerol 3-phosphate) by esterifying an acyl-group to the sn-2 position of the glycerol backbone. Next, magnesium-dependent phosphatidate phosphatase catalyzes the conversion of phosphatidic acid into diacylglycerol. Last, the enzyme diacylglycerol O-acyltransferase synthesizes triacylglycerol from diacylglycerol and a fatty acyl-CoA.

## Reactions
1. NADH + Dihydroxyacetone phosphate + Hydrogen Ion => NAD + Glycerol 3-phosphate; catalyst: Glycerol-3-phosphate dehydrogenase [NAD(+)], cytoplasmic (Gpd1)
2. Isotetracosanoyl-CoA + Glycerol 3-phosphate => Coenzyme A + LPA(i-24:0/0:0); catalyst: Glycerol-3-phosphate acyltransferase 1, mitochondrial (Gpam)
3. Transport: LPA(i-24:0/0:0) [Mitochondrial Outer Membrane] => LPA(i-24:0/0:0) [Endoplasmic Reticulum Membrane]
4. Anteisopentadecanoyl-CoA + LPA(i-24:0/0:0) => Coenzyme A + PA(i-24:0/a-15:0); catalyst: 1-acyl-sn-glycerol-3-phosphate acyltransferase beta (Agpat2)
5. PA(i-24:0/a-15:0) + Water => DG(i-24:0/a-15:0/0:0) + Phosphate; catalyst: Phosphatidate phosphatase LPIN1 (Lpin1)
6. Isohexadecanoyl-CoA + DG(i-24:0/a-15:0/0:0) => Coenzyme A + TG(i-24:0/a-15:0/i-16:0); catalyst: Diacylglycerol O-acyltransferase 1 (Dgat1)

## Linked pathways
Glycolysis via Dihydroxyacetone phosphate

## Proteins
Diacylglycerol O-acyltransferase 1 (Dgat1, Q9Z2A7); Glycerol-3-phosphate acyltransferase 1, mitochondrial (Gpam, Q61586); Phosphatidate phosphatase LPIN1 (Lpin1, Q91ZP3); 1-acyl-sn-glycerol-3-phosphate acyltransferase beta (Agpat2, Q8K3K7); Glycerol-3-phosphate dehydrogenase [NAD(+)], cytoplasmic (Gpd1, P13707)

## Metabolites
Anteisopentadecanoyl-CoA; Coenzyme A; DG(i-24:0/a-15:0/0:0); Dihydroxyacetone phosphate; Glycerol 3-phosphate; Hydrogen Ion; Isohexadecanoyl-CoA; Isotetracosanoyl-CoA; LPA(i-24:0/0:0); NAD; NADH; PA(i-24:0/a-15:0); Phosphate; TG(i-24:0/a-15:0/i-16:0); Water

Pathway: De Novo Triacylglycerol Biosynthesis TG(i-24:0/a-15:0/i-16:0) (SMP0104487, PW105527)